Pathway: Biosynthesis of cofactors - Arsenophonus nasoniae (part 2 of 2)
KEGG pathway ans01240
Organism: Arsenophonus nasoniae (Prokaryotes > Bacteria > Enterobacteria > Arsenophonus)
Projected from a reference pathway through KEGG orthologs, so not all of it need apply to this organism.

Tetrahydrofolate biosynthesis, GTP => THF (module M00126, complete in this genome):
Step 11: Dihydropteroate => Dihydrofolate. ATP + Dihydropteroate + L-Glutamate <=> ADP + Orthophosphate + Dihydrofolate (R02237, EC 6.3.2.12, 6.3.2.17). Catalysed by dihydrofolate synthase / folylpolyglutamate synthase: folC (ArsFIN_26710).
Step 12: Dihydrofolate <=> Tetrahydrofolate. Tetrahydrofolate + NAD+ <=> Dihydrofolate + NADH + H+ (R00936, EC 1.5.1.3). Catalysed by dihydrofolate reductase: folA (ArsFIN_05640). Alternatively: Tetrahydrofolate + NADP+ <=> Dihydrofolate + NADPH + H+ (R00939, EC 1.5.1.3). Catalysed by dihydrofolate reductase: folA.

Pyridoxal phosphate biosynthesis, erythrose-4P => pyridoxal-P (module M00124, complete in this genome):
Step 1: D-Erythrose 4-phosphate <=> 4-Phospho-D-erythronate. D-Erythrose 4-phosphate + NAD+ + H2O <=> 4-Phospho-D-erythronate + NADH + H+ (R01825, EC 1.2.1.72). Catalysed by D-erythrose 4-phosphate dehydrogenase: epd (ArsFIN_36460).
Step 2: 4-Phospho-D-erythronate <=> 2-Oxo-3-hydroxy-4-phosphobutanoate. 4-Phospho-D-erythronate + NAD+ <=> 2-Oxo-3-hydroxy-4-phosphobutanoate + NADH + H+ (R04210, EC 1.1.1.290). Catalysed by erythronate-4-phosphate dehydrogenase: pdxB (ArsFIN_26760).
Step 3: 2-Oxo-3-hydroxy-4-phosphobutanoate <=> O-Phospho-4-hydroxy-L-threonine. O-Phospho-4-hydroxy-L-threonine + 2-Oxoglutarate <=> 2-Oxo-3-hydroxy-4-phosphobutanoate + L-Glutamate (R05085, EC 2.6.1.52). Catalysed by phosphoserine aminotransferase: serC (ArsFIN_12990).
Step 4: O-Phospho-4-hydroxy-L-threonine => 2-Amino-3-oxo-4-phosphonooxybutyrate. O-Phospho-4-hydroxy-L-threonine + NAD+ <=> 2-Amino-3-oxo-4-phosphonooxybutyrate + NADH + H+ (R05681, EC 1.1.1.262). Catalysed by 4-hydroxythreonine-4-phosphate dehydrogenase: pdxA (ArsFIN_05680).
Step 5: 2-Amino-3-oxo-4-phosphonooxybutyrate => 3-Amino-2-oxopropyl phosphate. 2-Amino-3-oxo-4-phosphonooxybutyrate <=> 3-Amino-2-oxopropyl phosphate + CO2 (R07406, EC 1.1.1.262). Catalysed by 4-hydroxythreonine-4-phosphate dehydrogenase: pdxA.
Step 6: 3-Amino-2-oxopropyl phosphate => Pyridoxine phosphate. 3-Amino-2-oxopropyl phosphate + 1-Deoxy-D-xylulose 5-phosphate <=> Pyridoxine phosphate + Orthophosphate + 2 H2O (R05838, EC 2.6.99.2). Catalysed by pyridoxine 5-phosphate synthase: pdxJ (ArsFIN_29630).
Step 7: Pyridoxine phosphate => Pyridoxal phosphate. Pyridoxine phosphate + Oxygen <=> Hydrogen peroxide + Pyridoxal phosphate (R00278, EC 1.4.3.5). Catalysed by pyridoxamine 5'-phosphate oxidase: pdxH (ArsFIN_21400).

De novo pyrimidine biosynthesis, glutamine (+ PRPP) => UMP (module M00051, complete in this genome):
Step 1: L-Glutamine => Carbamoyl phosphate. 2 ATP + L-Glutamine + HCO3- + H2O <=> 2 ADP + Orthophosphate + L-Glutamate + Carbamoyl phosphate (R00575, EC 6.3.5.5). Catalysed by carbamoyl-phosphate synthase large subunit: carB (ArsFIN_35140); carbamoyl-phosphate synthase small subunit: carA (ArsFIN_35150).
Step 2: Carbamoyl phosphate => N-Carbamoyl-L-aspartate. Carbamoyl phosphate + L-Aspartate <=> Orthophosphate + N-Carbamoyl-L-aspartate (R01397, EC 2.1.3.2). Catalysed by aspartate carbamoyltransferase catalytic subunit: pyrB (ArsFIN_03270); aspartate carbamoyltransferase regulatory subunit: pyrI (ArsFIN_03280).
Step 3: N-Carbamoyl-L-aspartate => (S)-Dihydroorotate. (S)-Dihydroorotate + H2O <=> N-Carbamoyl-L-aspartate (R01993, EC 3.5.2.3). Catalysed by dihydroorotase: pyrC (ArsFIN_14520), ArsFIN_39030.
Step 4: (S)-Dihydroorotate => Orotate. (S)-Dihydroorotate + Quinone <=> Orotate + Hydroquinone (R01868, EC 1.3.5.2). Catalysed by dihydroorotate dehydrogenase: pyrD (ArsFIN_13930).
Step 5: Orotate + 5-Phospho-alpha-D-ribose 1-diphosphate => Orotidine 5'-phosphate. Orotidine 5'-phosphate + Diphosphate <=> Orotate + 5-Phospho-alpha-D-ribose 1-diphosphate (R01870, EC 2.4.2.10). Catalysed by orotate phosphoribosyltransferase: pyrE (ArsFIN_07870).
Step 6: Orotidine 5'-phosphate => UMP. Orotidine 5'-phosphate <=> UMP + CO2 (R00965, EC 4.1.1.23). Catalysed by orotidine-5'-phosphate decarboxylase: pyrF (ArsFIN_19660).

Pyrimidine ribonucleotide biosynthesis, UMP => UDP/UTP,CDP/CTP (module M00052, complete in this genome):
Step 1: UMP <=> UDP. ATP + UMP <=> ADP + UDP (R00158, EC 2.7.4.22). Catalysed by uridylate kinase: pyrH (ArsFIN_06190).
Step 2: UDP <=> UTP. ATP + UDP <=> ADP + UTP (R00156, EC 2.7.4.6). Catalysed by nucleoside-diphosphate kinase: ndk (ArsFIN_29330).
Step 3: UTP => CTP. ATP + UTP + Ammonia <=> ADP + Orthophosphate + CTP (R00571, EC 6.3.4.2). Catalysed by CTP synthase: pyrG (ArsFIN_36570). Alternatively: ATP + UTP + L-Glutamine + H2O <=> ADP + Orthophosphate + CTP + L-Glutamate (R00573, EC 6.3.4.2). Catalysed by CTP synthase: pyrG.
Step 4: CTP <=> CDP. ATP + CDP <=> ADP + CTP (R00570, EC 2.7.4.6). Catalysed by nucleoside-diphosphate kinase: ndk.

NAD biosynthesis, aspartate => quinolinate => NAD (module M00115, complete in this genome):
Step 1: L-Aspartate => Iminoaspartate. L-Aspartate + Oxygen <=> Iminoaspartate + Hydrogen peroxide (R00481, EC 1.4.3.16). Catalysed by L-aspartate oxidase: nadB (ArsFIN_29730).
Step 2: Iminoaspartate => Quinolinate. Quinolinate + 2 H2O + Orthophosphate <=> Iminoaspartate + Glycerone phosphate (R04292, EC 2.5.1.72). Catalysed by quinolinate synthase: nadA (ArsFIN_12400).
Step 3: Quinolinate => Nicotinate D-ribonucleotide. Nicotinate D-ribonucleotide + Diphosphate + CO2 <=> Quinolinate + 5-Phospho-alpha-D-ribose 1-diphosphate (R03348, EC 2.4.2.19). Catalysed by nicotinate-nucleotide pyrophosphorylase (carboxylating): nadC (ArsFIN_31940).
Step 4: Nicotinate D-ribonucleotide => Deamino-NAD+. ATP + Nicotinate D-ribonucleotide <=> Diphosphate + Deamino-NAD+ (R03005, EC 2.7.7.18). Catalysed by nicotinate-nucleotide adenylyltransferase: nadD (ArsFIN_10370).
Step 5: Deamino-NAD+ => NAD+. ATP + Deamino-NAD+ + L-Glutamine + H2O <=> AMP + Diphosphate + NAD+ + L-Glutamate (R00257, EC 6.3.5.1). Catalysed by NAD+ synthase (glutamine-hydrolysing): nadE (ArsFIN_29520).

Coenzyme A biosynthesis, pantothenate => CoA (module M00120, complete in this genome):
Step 1: Pantothenate => D-4'-Phosphopantothenate. ATP + Pantothenate <=> ADP + D-4'-Phosphopantothenate (R03018, EC 2.7.1.33). Catalysed by type I pantothenate kinase: coaA (ArsFIN_41260).
Step 2: D-4'-Phosphopantothenate => (R)-4'-Phosphopantothenoyl-L-cysteine. CTP + D-4'-Phosphopantothenate + L-Cysteine <=> CMP + Diphosphate + (R)-4'-Phosphopantothenoyl-L-cysteine (R04231, EC 6.3.2.5). Catalysed by phosphopantothenoylcysteine decarboxylase / phosphopantothenate---cysteine ligase: coaBC (ArsFIN_07840).
Step 3: (R)-4'-Phosphopantothenoyl-L-cysteine => Pantetheine 4'-phosphate. (R)-4'-Phosphopantothenoyl-L-cysteine <=> Pantetheine 4'-phosphate + CO2 (R03269, EC 4.1.1.36). Catalysed by phosphopantothenoylcysteine decarboxylase / phosphopantothenate---cysteine ligase: coaBC.
Step 4: Pantetheine 4'-phosphate => Dephospho-CoA. ATP + Pantetheine 4'-phosphate <=> Diphosphate + Dephospho-CoA (R03035, EC 2.7.7.3). Catalysed by pantetheine-phosphate adenylyltransferase: coaD (ArsFIN_07730).
Step 5: Dephospho-CoA => CoA. ATP + Dephospho-CoA <=> ADP + CoA (R00130, EC 2.7.1.24). Catalysed by dephospho-CoA kinase: coaE (ArsFIN_31980).

Biotin biosynthesis, pimeloyl-ACP/CoA => biotin (module M00123, complete in this genome):
Step 1: Pimeloyl-[acyl-carrier protein] => 8-Amino-7-oxononanoate. Pimeloyl-[acyl-carrier protein] + L-Alanine <=> 8-Amino-7-oxononanoate + Acyl-carrier protein + CO2 (R10124, EC 2.3.1.47). Catalysed by 8-amino-7-oxononanoate synthase: bioF (ArsFIN_15580).
Step 2: New starting compound: Pimeloyl-CoA => 8-Amino-7-oxononanoate. Pimeloyl-CoA + L-Alanine <=> 8-Amino-7-oxononanoate + CoA + CO2 (R03210, EC 2.3.1.47). Catalysed by 8-amino-7-oxononanoate synthase: bioF.
Step 3: 8-Amino-7-oxononanoate => 7,8-Diaminononanoate. S-Adenosyl-L-methionine + 8-Amino-7-oxononanoate <=> S-Adenosyl-4-methylthio-2-oxobutanoate + 7,8-Diaminononanoate (R03231, EC 2.6.1.62). Catalysed by adenosylmethionine---8-amino-7-oxononanoate aminotransferase: bioA (ArsFIN_15560).
Step 4: 7,8-Diaminononanoate => Dethiobiotin. ATP + 7,8-Diaminononanoate + CO2 <=> ADP + Orthophosphate + Dethiobiotin (R03182, EC 6.3.3.3). Catalysed by dethiobiotin synthetase: bioD1 (ArsFIN_15600).
Step 5: Dethiobiotin => Biotin. Dethiobiotin + Sulfur donor + 2 S-Adenosyl-L-methionine + 2 e- + 2 H+ <=> Biotin + 2 L-Methionine + 2 5'-Deoxyadenosine (R01078, EC 2.8.1.6). Catalysed by biotin synthase: bioB (ArsFIN_15570).

Molybdenum cofactor biosynthesis, GTP => molybdenum cofactor (module M00880, complete in this genome):
Step 1: GTP => (8S)-3',8-Cyclo-7,8-dihydroguanosine 5'-triphosphate. GTP + S-Adenosyl-L-methionine + Reduced acceptor <=> (8S)-3',8-Cyclo-7,8-dihydroguanosine 5'-triphosphate + 5'-Deoxyadenosine + L-Methionine + Acceptor (R09394, EC 4.1.99.22). Catalysed by GTP 3',8-cyclase: moaA (ArsFIN_15630).
Step 2: (8S)-3',8-Cyclo-7,8-dihydroguanosine 5'-triphosphate => Precursor Z. (8S)-3',8-Cyclo-7,8-dihydroguanosine 5'-triphosphate + H2O <=> Precursor Z + Diphosphate (R11372, EC 4.6.1.17). Catalysed by cyclic pyranopterin monophosphate synthase: moaC (ArsFIN_15640).
Step 3: Precursor Z => Molybdopterin. Precursor Z + 2 Thiocarboxy-[sulfur-carrier protein] <=> Molybdopterin + 2 Sulfur-carrier protein (R09395, EC 2.8.1.12). Catalysed by molybdopterin synthase catalytic subunit: moaE (ArsFIN_15660).
Step 4: Molybdopterin => Adenylated molybdopterin. ATP + Molybdopterin <=> Diphosphate + Adenylated molybdopterin (R09726, EC 2.7.7.75). Catalysed by molybdopterin adenylyltransferase: mog (ArsFIN_35460).
Step 5: Adenylated molybdopterin => Molybdoenzyme molybdenum cofactor. Adenylated molybdopterin + Molybdate <=> Molybdoenzyme molybdenum cofactor + AMP + H2O (R09735, EC 2.10.1.1). Catalysed by molybdopterin molybdotransferase: moeA (ArsFIN_15890).

Adenine ribonucleotide biosynthesis, IMP => ADP,ATP (module M00049, complete in this genome):
Step 1: IMP => N6-(1,2-Dicarboxyethyl)-AMP. GTP + IMP + L-Aspartate <=> GDP + Orthophosphate + N6-(1,2-Dicarboxyethyl)-AMP (R01135, EC 6.3.4.4). Catalysed by adenylosuccinate synthase: purA (ArsFIN_03970).
Step 2: N6-(1,2-Dicarboxyethyl)-AMP => AMP. N6-(1,2-Dicarboxyethyl)-AMP <=> Fumarate + AMP (R01083, EC 4.3.2.2). Catalysed by adenylosuccinate lyase: purB (ArsFIN_24520).
Step 3: AMP => ADP. ATP + AMP <=> 2 ADP (R00127, EC 2.7.4.3). Catalysed by adenylate kinase: adk (ArsFIN_34500).
Step 4: ADP => ATP. ATP + NDP <=> ADP + Nucleoside triphosphate (R00331, EC 2.7.4.6). Catalysed by nucleoside-diphosphate kinase: ndk.

Lipoic acid biosynthesis, plants and bacteria, octanoyl-ACP => dihydrolipoyl-E2/H (module M00881, complete in this genome):
Step 1: Octanoyl-[acp] => [Lipoyl-carrier protein E2]-N6-octanoyl-L-lysine. Octanoyl-[acp] + Lipoyl-carrier protein E2 <=> [Lipoyl-carrier protein E2]-N6-octanoyl-L-lysine + Acyl-carrier protein (R12427, EC 2.3.1.181). Catalysed by lipoyl(octanoyl) transferase: lipB (ArsFIN_10290).
Step 2: [Lipoyl-carrier protein E2]-N6-octanoyl-L-lysine => Enzyme N6-(dihydrolipoyl)lysine. [Lipoyl-carrier protein E2]-N6-octanoyl-L-lysine + [Fe-S] cluster scaffold protein carrying a [4Fe-4S]2+ cluster + 2 S-Adenosyl-L-methionine + 2 Reduced [2Fe-2S] ferredoxin + 8 H+ <=> Enzyme N6-(dihydrolipoyl)lysine + [Fe-S] cluster scaffold protein + 2 Hydrogen sulfide + 4 Fe2+ + 2 L-Methionine + 2 5'-Deoxyadenosine + 2 Oxidized [2Fe-2S] ferredoxin (R12423, EC 2.8.1.8). Catalysed by lipoyl synthase: lipA (ArsFIN_10280).
Step 3: From the substrate of step 1: Octanoyl-[acp] => [Glycine cleavage system H]-N6-octanoyl-L-lysine. Octanoyl-[acp] + Glycine cleavage system H <=> [Glycine cleavage system H]-N6-octanoyl-L-lysine + Acyl-carrier protein (R12428, EC 2.3.1.181). Catalysed by lipoyl(octanoyl) transferase: lipB.
Step 4: [Glycine cleavage system H]-N6-octanoyl-L-lysine => Dihydrolipoylprotein. [Glycine cleavage system H]-N6-octanoyl-L-lysine + [Fe-S] cluster scaffold protein carrying a [4Fe-4S]2+ cluster + 2 S-Adenosyl-L-methionine + 2 Reduced [2Fe-2S] ferredoxin + 8 H+ <=> Dihydrolipoylprotein + [Fe-S] cluster scaffold protein + 2 Hydrogen sulfide + 4 Fe2+ + 2 L-Methionine + 2 5'-Deoxyadenosine + 2 Oxidized [2Fe-2S] ferredoxin (R12424, EC 2.8.1.8). Catalysed by lipoyl synthase: lipA.

Glutathione biosynthesis, glutamate => glutathione (module M00118, complete in this genome):
Step 1: L-Glutamate => gamma-L-Glutamyl-L-cysteine. ATP + L-Glutamate + L-Cysteine <=> ADP + Orthophosphate + gamma-L-Glutamyl-L-cysteine (R00894, EC 6.3.2.2). Catalysed by glutamate---cysteine ligase: gshA (ArsFIN_09880).
Step 2: gamma-L-Glutamyl-L-cysteine => Glutathione. ATP + gamma-L-Glutamyl-L-cysteine + Glycine <=> ADP + Orthophosphate + Glutathione (R00497, EC 6.3.2.3). Catalysed by glutathione synthase: gshB (ArsFIN_09460).

C1-unit interconversion, prokaryotes (module M00140, partly present):
Step 1: Tetrahydrofolate => 5,10-Methylenetetrahydrofolate. 5,10-Methylenetetrahydrofolate + Glycine + H2O <=> Tetrahydrofolate + L-Serine (R00945, EC 2.1.2.1). Catalysed by glycine hydroxymethyltransferase: glyA (ArsFIN_29480).
Step 2: 5,10-Methylenetetrahydrofolate <=> 5,10-Methenyltetrahydrofolate. 5,10-Methylenetetrahydrofolate + NADP+ <=> 5,10-Methenyltetrahydrofolate + NADPH (R01220, EC 1.5.1.5). Catalysed by methylenetetrahydrofolate dehydrogenase (NADP+) / methenyltetrahydrofolate cyclohydrolase: folD (ArsFIN_33870).
Step 3: 5,10-Methenyltetrahydrofolate <=> 10-Formyltetrahydrofolate. 5,10-Methenyltetrahydrofolate + H2O <=> 10-Formyltetrahydrofolate + H+ (R01655, EC 3.5.4.9). Catalysed by methylenetetrahydrofolate dehydrogenase (NADP+) / methenyltetrahydrofolate cyclohydrolase: folD.
Step 4: 10-Formyltetrahydrofolate => Tetrahydrofolate. Reaction R00943. No gene is listed for this step.

Further reactions:
- Uroporphyrinogen III => Precorrin 2. 2 S-Adenosyl-L-methionine + Uroporphyrinogen III <=> 2 S-Adenosyl-L-homocysteine + Precorrin 2 (R03194, EC 2.1.1.107). Catalysed by uroporphyrin-III C-methyltransferase: hemX (ArsFIN_02310).
- Coproporphyrin III => Fe-coproporphyrin III. Fe-coproporphyrin III + 2 H+ <=> Coproporphyrin III + Fe2+ (R11329, EC 4.99.1.9). Catalysed by protoporphyrin/coproporphyrin ferrochelatase: hemH.
- D-Fructose 6-phosphate => D-Mannose 6-phosphate. D-Mannose 6-phosphate <=> D-Fructose 6-phosphate (R00772, EC 5.3.1.8). Catalysed by mannose-6-phosphate isomerase: manA (ArsFIN_19510).
- D-Glucose 1-phosphate => UDP-glucose. UTP + D-Glucose 1-phosphate <=> Diphosphate + UDP-glucose (R00289, EC 2.7.7.9). Catalysed by UTP--glucose-1-phosphate uridylyltransferase: galU (ArsFIN_19960).
- UDP-glucose => UDP-glucuronate. UDP-glucose + H2O + 2 NAD+ <=> UDP-glucuronate + 2 NADH + 2 H+ (R00286, EC 1.1.1.22). Catalysed by UDPglucose 6-dehydrogenase: ugd (ArsFIN_01120).
- L-Valine <=> 3-Methyl-2-oxobutanoic acid. L-Valine + 2-Oxoglutarate <=> 3-Methyl-2-oxobutanoic acid + L-Glutamate (R01214, EC 2.6.1.42). Catalysed by branched-chain amino acid aminotransferase: ilvE (ArsFIN_01950).
- 8-Amino-7-(carboxyamino)nonanoate => Dethiobiotin. 8-Amino-7-(carboxyamino)nonanoate + ATP <=> Dethiobiotin + ADP + Orthophosphate (R12934, EC 6.3.3.3). Catalysed by dethiobiotin synthetase: bioD1.
- Chorismate => 4-Amino-4-deoxychorismate. Chorismate + L-Glutamine <=> 4-Amino-4-deoxychorismate + L-Glutamate (R01716, EC 2.6.1.85). Catalysed by para-aminobenzoate synthetase component II: trpG_2 (ArsFIN_41870); para-aminobenzoate synthetase component I: pabB (ArsFIN_16650).
- 4-Amino-4-deoxychorismate => 4-Aminobenzoate. 4-Amino-4-deoxychorismate <=> 4-Aminobenzoate + Pyruvate (R05553, EC 4.1.3.38). Catalysed by 4-amino-4-deoxychorismate lyase: pabC (ArsFIN_24930).
- Phylloquinone => Phylloquinol. Phylloquinone + NADH + H+ <=> Phylloquinol + NAD+ (R03816, EC 1.6.5.2). Catalysed by NAD(P)H dehydrogenase (quinone): pnpB (ArsFIN_42920).
- Heme => Heme O. Heme + H2O + trans,trans-Farnesyl diphosphate <=> Heme O + Diphosphate (R07411, EC 2.5.1.141). Catalysed by heme o synthase: cyoE (ArsFIN_34850).
- GTP => 7,8-Dihydroneopterin 3'-triphosphate. GTP + H2O <=> 7,8-Dihydroneopterin 3'-triphosphate + Formate (R00424, EC 3.5.4.16). Catalysed by GTP cyclohydrolase IA: folE.
- 7,8-Dihydroneopterin 3'-triphosphate => 6-Pyruvoyltetrahydropterin. 7,8-Dihydroneopterin 3'-triphosphate <=> 6-Pyruvoyltetrahydropterin + Triphosphate (R04286, EC 4.2.3.12). Catalysed by 6-pyruvoyltetrahydropterin/6-carboxytetrahydropterin synthase: queD (ArsFIN_37470).
- 4-Methyl-5-(2-phosphooxyethyl)thiazole + 4-Amino-5-hydroxymethyl-2-methylpyrimidine diphosphate => Thiamin monophosphate. 4-Amino-5-hydroxymethyl-2-methylpyrimidine diphosphate + 4-Methyl-5-(2-phosphooxyethyl)thiazole <=> Diphosphate + Thiamin monophosphate (R03223, EC 2.5.1.3). Catalysed by thiamine-phosphate pyrophosphorylase: thiE.
- Menaquinone => Menaquinol. Menaquinone + H+ + NADH <=> Menaquinol + NAD+ (R02964, EC 1.6.5.2). Catalysed by NAD(P)H dehydrogenase (quinone): pnpB.
- NAD+ => NADP+. ATP + NAD+ <=> ADP + NADP+ (R00104, EC 2.7.1.23). Catalysed by NAD+ kinase: nadK (ArsFIN_29780).
- Dihydrofolate <=> Folate. Dihydrofolate + NAD+ <=> Folate + NADH + H+ (R02235, EC 1.5.1.3). Catalysed by dihydrofolate reductase: folA.
- Folate => Tetrahydrofolate. Tetrahydrofolate + 2 NAD+ <=> Folate + 2 NADH + 2 H+ (R00937, EC 1.5.1.3). Catalysed by dihydrofolate reductase: folA.
- Tetrahydrofolate <=> THF-L-glutamate. ATP + Tetrahydrofolate + L-Glutamate <=> ADP + Orthophosphate + THF-L-glutamate (R00942, EC 6.3.2.17). Catalysed by dihydrofolate synthase / folylpolyglutamate synthase: folC.
- Folate => Tetrahydrofolate. Tetrahydrofolate + 2 NADP+ <=> Folate + 2 NADPH + 2 H+ (R00940, EC 1.5.1.3). Catalysed by dihydrofolate reductase: folA.
- Dihydrofolate <=> Folate. Dihydrofolate + NADP+ <=> Folate + NADPH + H+ (R02236, EC 1.5.1.3). Catalysed by dihydrofolate reductase: folA.
- UDP-glucuronate <=> UDP-D-galacturonate (R01385, EC 5.1.3.6). Catalysed by UDP-glucuronate 4-epimerase: wbgU (ArsFIN_01130).
- 4-Amino-5-hydroxymethyl-2-methylpyrimidine => 4-Amino-2-methyl-5-(phosphooxymethyl)pyrimidine. ATP + 4-Amino-5-hydroxymethyl-2-methylpyrimidine <=> ADP + 4-Amino-2-methyl-5-(phosphooxymethyl)pyrimidine (R03471, EC 2.7.1.49). Catalysed by hydroxymethylpyrimidine/phosphomethylpyrimidine kinase: thiD.
- Enzyme N6-(dihydrolipoyl)lysine <=> Enzyme N6-(lipoyl)lysine. Enzyme N6-(dihydrolipoyl)lysine + NAD+ <=> Enzyme N6-(lipoyl)lysine + NADH + H+ (R07618, EC 1.8.1.4). Catalysed by dihydrolipoyl dehydrogenase: lpdA (ArsFIN_31900).
- Pyridoxal <=> Pyridoxal phosphate. ATP + Pyridoxal <=> ADP + Pyridoxal phosphate (R00174, EC 2.7.1.35). Catalysed by pyridoxine kinase: pdxY (ArsFIN_21380).
- L-Methionine => S-Adenosyl-L-methionine. Orthophosphate + Diphosphate + S-Adenosyl-L-methionine <=> ATP + L-Methionine + H2O (R00177, EC 2.5.1.6). Catalysed by S-adenosylmethionine synthetase: metK (ArsFIN_32350).
- Nicotinamide => Nicotinate. Nicotinamide + H2O <=> Nicotinate + Ammonia (R01268, EC 3.5.1.19). Catalysed by nicotinamidase/pyrazinamidase: rutB (ArsFIN_20060).
- Nicotinate => Nicotinate D-ribonucleotide. Nicotinate D-ribonucleotide + Diphosphate + ADP + Orthophosphate <=> Nicotinate + 5-Phospho-alpha-D-ribose 1-diphosphate + ATP + H2O + H+ (R01724, EC 6.3.4.21). Catalysed by nicotinate phosphoribosyltransferase: pncB (ArsFIN_13910).
- Pyridoxine <=> Pyridoxine phosphate. ATP + Pyridoxine <=> ADP + Pyridoxine phosphate (R01909, EC 2.7.1.35). Catalysed by pyridoxine kinase: pdxY.
- L-Cysteine => [Enzyme]-S-sulfanylcysteine. [Enzyme]-cysteine + L-Cysteine <=> [Enzyme]-S-sulfanylcysteine + L-Alanine (R07460, EC 2.8.1.7). Catalysed by cysteine desulfurase: iscS (ArsFIN_29420).
- Octanoic acid => [Lipoyl-carrier protein E2]-N6-octanoyl-L-lysine. ATP + Octanoic acid + Lipoyl-carrier protein E2 <=> [Lipoyl-carrier protein E2]-N6-octanoyl-L-lysine + AMP + Diphosphate (R12429, EC 6.3.1.20). Catalysed by lipoate---protein ligase: lplA (ArsFIN_16560).
- 7,8-Dihydrobiopterin => Tetrahydrobiopterin. Tetrahydrobiopterin + NADP+ <=> 7,8-Dihydrobiopterin + NADPH + H+ (R11765, EC 1.5.1.3). Catalysed by dihydrofolate reductase: folA.
- THF-polyglutamate <=> THF-polyglutamate. ATP + THF-polyglutamate(n) + L-Glutamate <=> ADP + Orthophosphate + THF-polyglutamate(n+1) (R04241, EC 6.3.2.17). Catalysed by dihydrofolate synthase / folylpolyglutamate synthase: folC.

Other genes on the map:
- ArsFIN_03430: SCP-2 sterol transfer family protein [K24843]

Modules complete in this genome:
- Riboflavin biosynthesis, plants and bacteria, GTP => riboflavin/FMN/FAD (M00125)
- Tetrahydrofolate biosynthesis, GTP => THF (M00126)
- Thiamine biosynthesis, prokaryotes, AIR (+ DXP/tyrosine) => TMP/TPP (M00127)
- Adenine ribonucleotide biosynthesis, IMP => ADP,ATP (M00049)
- De novo pyrimidine biosynthesis, glutamine (+ PRPP) => UMP (M00051)
- Pyrimidine ribonucleotide biosynthesis, UMP => UDP/UTP,CDP/CTP (M00052)
- NAD biosynthesis, aspartate => quinolinate => NAD (M00115)
- Menaquinone biosynthesis, chorismate (+ polyprenyl-PP) => menaquinol (M00116)
- Ubiquinone biosynthesis, prokaryotes, chorismate (+ polyprenyl-PP) => ubiquinol (M00117)
- Glutathione biosynthesis, glutamate => glutathione (M00118)
- Coenzyme A biosynthesis, pantothenate => CoA (M00120)
- Heme biosynthesis, plants and bacteria, glutamate => heme (M00121)
- Biotin biosynthesis, pimeloyl-ACP/CoA => biotin (M00123)
- Pyridoxal phosphate biosynthesis, erythrose-4P => pyridoxal-P (M00124)
- Pimeloyl-ACP biosynthesis, BioC-BioH pathway, malonyl-ACP => pimeloyl-ACP (M00572)
- Lipoic acid biosynthesis, plants and bacteria, octanoyl-ACP => dihydrolipoyl-E2/H (M00881)
- Molybdenum cofactor biosynthesis, GTP => molybdenum cofactor (M00880)
- Ubiquinone biosynthesis, O2-independent, prokaryotes, chorismate (+ polyprenyl-PP) => ubiquinol (M00989)
